StdEciJO1366 (JBEI/edd): Arginine and proline metabolism
Organism: an organism or community that the file does not name
40 reactions and 1 gene.
The model file names no subsystems; reactions are grouped by the subsystem or pathway that their identifiers have in BiGG, VMH, KEGG or MetaCyc, so a group may be only a fragment of its pathway.

reaction | equation | compartment | EC | gene rule | PMID
ACODA: Acetylornithine deacetylase | N2-Acetyl-L-ornithine + H2O => Acetate + Ornithine | cytosol | 3.5.1.14, 3.5.1.16 | N.A. | -
OCBT: Ornithine carbamoyltransferase | Carbamoyl phosphate + Ornithine <=> L-Citrulline + H+ + Phosphate | cytosol | 2.1.3.3 | N.A. | -
ARGSS: Argininosuccinate synthase | L-Aspartate + ATP + L-Citrulline => AMP + N(omega)-(L-Arginino)succinate + H+ + Diphosphate | cytosol | 6.3.4.5 | N.A. | -
ARGSL: Argininosuccinate lyase | N(omega)-(L-Arginino)succinate <=> L-Arginine + Fumarate | cytosol | 4.3.2.1 | N.A. | -
ARGDC: Arginine decarboxylase | L-Arginine + H+ => Agmatine + CO2 | cytosol | 4.1.1.19 | N.A. | -
AGMT: Agmatinase | Agmatine + H2O => Putrescine + Urea | cytosol | 3.5.3.11 | N.A. | -
PTRCTA: Putrescine Transaminase | 2-Oxoglutarate + Putrescine => 4-Aminobutanal + L-Glutamate | cytosol | 2.6.1.29, 2.6.1.82 | N.A. | -
ABUTD: Aminobutyraldehyde dehydrogenase | 4-Aminobutanal + H2O + NAD+ => 4-Aminobutanoate + 2 H+ + NADH | cytosol | 1.2.1.-, 1.2.1.19, 1.2.1.3 | N.A. | -
ABTA: 4-aminobutyrate transaminase | 4-Aminobutanoate + 2-Oxoglutarate => L-Glutamate + Succinic semialdehyde | cytosol | 2.6.1.19 | N.A. | -
ACGS: N-acetylglutamate synthase | Acetyl-CoA + L-Glutamate => N-Acetyl-L-glutamate + CoA + H+ | cytosol | 2.3.1.1 | N.A. | -
ACGK: Acetylglutamate kinase | N-Acetyl-L-glutamate + ATP => N-Acetyl-L-glutamyl 5-phosphate + ADP | cytosol | 2.7.2.8 | N.A. | -
AGPR: N-acetyl-g-glutamyl-phosphate reductase | N-Acetyl-L-glutamate 5-semialdehyde + NADP+ + Phosphate <=> N-Acetyl-L-glutamyl 5-phosphate + H+ + NADPH | cytosol | 1.2.1.38 | N.A. | -
ACOTA: Acetylornithine transaminase | N2-Acetyl-L-ornithine + 2-Oxoglutarate <=> N-Acetyl-L-glutamate 5-semialdehyde + L-Glutamate | cytosol | 2.6.1.11 | N.A. | -
NACODA: N-acetylornithine deacetylase | N-Acetyl-L-glutamate 5-semialdehyde + H2O => Acetate + L-Glutamate 5-semialdehyde | cytosol | - | N.A. | -
G5SADs: L-glutamate 5-semialdehyde dehydratase (spontaneous) | L-Glutamate 5-semialdehyde => 1-Pyrroline-5-carboxylate + H+ + H2O | cytosol | - | N.A. | -
P5CD: 1-pyrroline-5-carboxylate dehydrogenase | 1-Pyrroline-5-carboxylate + 2 H2O + NAD+ => L-Glutamate + H+ + NADH | cytosol | 1.2.1.88, 1.5.1.12 | N.A. | -
GLU5K: Glutamate 5-kinase | ATP + L-Glutamate => ADP + L-Glutamate 5-phosphate | cytosol | 2.7.2.11 | N.A. | -
G5SD: Glutamate-5-semialdehyde dehydrogenase | L-Glutamate 5-phosphate + H+ + NADPH => L-Glutamate 5-semialdehyde + NADP+ + Phosphate | cytosol | 1.2.1.41 | N.A. | -
P5CR: Pyrroline-5-carboxylate reductase | 1-Pyrroline-5-carboxylate + 2 H+ + NADPH => NADP+ + L-Proline | cytosol | 1.5.1.2 | N.A. | -
PROD2: Proline dehydrogenase | FAD + L-Proline => 1-Pyrroline-5-carboxylate + FADH2 + H+ | cytosol | 1.5.-.-, 1.5.99.8 | N.A. | -
GHBDHx: Gamma-hydroxybutyrate dehydrogenase (NADH) | H+ + NADH + Succinic semialdehyde <=> gamma-hydroxybutyrate + NAD+ | cytosol | 1.1.1.61 | N.A. | -
SSALx: Succinate-semialdehyde dehydrogenase (NAD) | H2O + NAD+ + Succinic semialdehyde => 2 H+ + NADH + Succinate | cytosol | 1.2.1.16, 1.2.1.24 | N.A. | -
SSALy: Succinate-semialdehyde dehydrogenase (NADP) | H2O + NADP+ + Succinic semialdehyde => 2 H+ + NADPH + Succinate | cytosol | 1.2.1.16, 1.2.1.79 | N.A. | -
SPMS: Spermidine synthase | S-Adenosylmethioninamine + Putrescine => 5-Methylthioadenosine + H+ + Spermidine | cytosol | 2.5.1.16 | N.A. | -
MTAN: Methylthioadenosine nucleosidase | 5-Methylthioadenosine + H2O => 5-Methylthio-D-ribose + Adenine | cytosol | 3.2.2.16, 3.2.2.9 | N.A. | -
GSPMDS: Glutathionylspermidine synthetase | ATP + Reduced glutathione + Spermidine => ADP + Glutathionylspermidine + H+ + Phosphate | cytosol | 6.3.1.8, 6.3.1.9 | N.A. | -
GSPMDA: Glutathionylspermidine amidase | Glutathionylspermidine + H2O => Reduced glutathione + Spermidine | cytosol | 3.5.1.-, 3.5.1.78 | N.A. | -
SPMDAT1: Spermidine acetyltransferase | Acetyl-CoA + Spermidine => N1-Acetylspermidine + CoA + H+ | cytosol | 2.3.1.57 | N.A. | -
SPMDAT2: Spermidine acetyltransferase (N8) | Acetyl-CoA + Spermidine => CoA + H+ + N8-Acetylspermidine | cytosol | 2.3.1.57, 2.6.1.29 | N.A. | -
AST: Arginine succinyltransferase | L-Arginine + Succinyl-CoA => CoA + H+ + N2-Succinyl-L-arginine | cytosol | 2.3.1.109 | N.A. | -
SADH: Succinylarginine dihydrolase | 2 H+ + 2 H2O + N2-Succinyl-L-arginine => CO2 + 2 Ammonium + N2-Succinyl-L-ornithine | cytosol | 3.5.3.23 | N.A. | -
SOTA: Succinylornithine transaminase | 2-Oxoglutarate + N2-Succinyl-L-ornithine => L-Glutamate + N2-Succinyl-L-glutamate 5-semialdehyde | cytosol | 2.6.1.81 | N.A. | -
SGSAD: Succinylglutamic semialdehyde dehydrogenase | H2O + NAD+ + N2-Succinyl-L-glutamate 5-semialdehyde => 2 H+ + NADH + N2-Succinyl-L-glutamate | cytosol | 1.2.1.71 | N.A. | -
SGDS: Succinylglutamate desuccinylase | H2O + N2-Succinyl-L-glutamate => L-Glutamate + Succinate | cytosol | 3.5.1.96 | N.A. | -
ORNDC: Ornithine Decarboxylase | H+ + Ornithine => CO2 + Putrescine | cytosol | 4.1.1.17 | N.A. | -
ADMDC: Adenosylmethionine decarboxylase | S-Adenosyl-L-methionine + H+ => S-Adenosylmethioninamine + CO2 | cytosol | 4.1.1.50 | N.A. | -
APCS: Aminopropylcadaverine synthase | 1,5-Diaminopentane + S-Adenosylmethioninamine => 5-Methylthioadenosine + H+ + N-3-aminopropyl-1,5-diaminopentane | cytosol | 2.5.1, 2.5.1.16 | N.A. | -
AMPTASEPG: Aminopeptidase (pro-gly) | H2O + L-Prolinylglycine => Glycine + L-Proline | cytosol | - | N.A. | -
ARGDCpp: Arginine decarboxylase | L-Arginine + H+ => Agmatine + CO2 | periplasm | 4.1.1.19 | N.A. | -
CBPS: Carbamoyl-phosphate synthase (glutamine-hydrolysing) | 2 ATP + L-Glutamine + H2O + Bicarbonate => 2 ADP + Carbamoyl phosphate + L-Glutamate + 2 H+ + Phosphate | cytosol | 6.3.5.5 | N.A. | -